Exchange and demand reactions in Mus musculus
Subsystem of Mus musculus (cnapy-org/metabolic-pathway-maps), a genome-scale metabolic model of Mus musculus. It holds 454 reactions.

Boundary reactions, nucleus, closed by default: 13 cis oretn c; 13 cis retn c.

Boundary reactions, lysosome, leaves the system: Asn X Ser FSLASH Thr l; Ser Gly FSLASH Ala X Gly l; Ser FSLASH Thr g.

Boundary reactions, cytosol, leaves the system: Alpha-Tocopherol; Avite2 c; Beta-Tocopherol; Kdn c; Melanin c; Spermine C10H30N4; Gamma-Tocopherol.

Boundary reactions, golgi apparatus, leaves the system: Core5 g; Core7 g; Core8 g; DsT antigen g; Gncore2 g; N5m2masn g; STn antigen g.

Boundary reactions, mitochondria, leaves the system: DATP; DCTP; DGTP; DTTP.

Boundary reactions, nucleus, leaves the system: DATP; DCTP; DGTP; DTTP; Hretn c; Oretn c.

Boundary reactions, endoplasmic reticulum, leaves the system: Dem2emgacpail prot hs r; Dgpi prot hs r; Ethanolamine phosphate C2H7NO4P; Gpi sig r; M LPAREN em RPAREN 3gacpail prot hs r; Mem2emgacpail prot hs r.

Boundary reactions, golgi apparatus, both ways: T antigen g.

Boundary reactions, extracellular space, leaves the system: 10-Formyltetrahydrofolate; 10fthf5glu c; 10fthf6glu c; 10fthf7glu c; 11 cis retfa c; 13 cis retnglc c; 1glyc hs e; 1 Methylnicotinamide C7H9N2O; 2425dhvitd2 c; 2425dhvitd3 c; 24nph c; 25hvitd2 c; 25hvitd3 c; 2 Hydroxybutyrate C4H7O3; 2-Methylcitrate; 3,4-Dihydroxyphenylethyleneglycol; 34dhphe c; 3',5'-Cyclic GMP; 3aib c; 3aib D c; 3mlda c; 4-Aminobutanoate; 4hdebrisoquine c; 4-Hydroxyphenylacetate; 4mptnl c; 4mtolbutamide c; 4nph c; 4nphsf c; 4pyrdx c; 5adtststerone c; 5adtststeroneglc c; 5adtststerones c; 5dhf c; 5-Formyltetrahydrofolate; 5homeprazole c; 5htrp c; 5-Methyltetrahydrofolate; 5thf c; 6dhf c; 6htststerone c; 6thf c; 7dhf c; 7thf c; 9 cis retfa c; Clpnd c; L Cystine C6H12N2O4S2; Rtotal c; Rtotal2 c; Rtotal3 c; Tyr ggn c; L Arabinitol C5H12O5; Acetate; Acetoacetate; Acetaldehyde; Acetone; Acgalfucgalacgalfuc12gal14acglcgalgluside hs c; Acgalfucgalacgalfucgalacglcgal14acglcgalgluside hs c; N-Acetyl-D-glucosamine; Ach c; Acn13acngalgbside hs c; Acn23acngalgbside hs c; Acnacngal14acglcgalgluside hs c; Acnacngalgbside hs c; Acngalacglcgal14acglcgalgluside hs c; Adenine; Adenosine; ADP; Adprbp c; ADPribose; Adrn c; Adrnl c; Aflatoxin c; Ahandrostanglc c; Ak2lgchol hs c; 2-Oxoglutarate; Beta-Alanine; D-Alanine; L-Alanine; Aldstrn c; AMP; Andrstrn c; Andrstrnglc c; Antipyrene c; Apnnox c; Appnn c; Aprgstrn c; Aqcobal c; L-Arabinose; Arachidic acid; Arachd c; L-Ascorbate; L-Asparagine; Asp D c; L-Aspartate; ATP; Alpha-Tocopherol; Avite2 c; (R)-3-Hydroxybutanoate; Bildglcur c; Bilglcur c; Bilirubin; Biocyt c; Biotin; Butyrate (n-C4:0); Beta-Tocopherol; Benzoate; CAMP; Beta-Carotene; Carveol c; Cca d3 c; Cys-Gly; Choline; Cholate c; Chsterol c; Chtn c; Citrate; CMP; Coumarin c; Creat c; Crmp hs c; L-Carnitine; Crtsl c; Crtstrn c; Crvnc c; Cytosine; Cspg a e; Cspg b e; Cspg c e; Cspg d e; Cspg e e; Hydrogen cyanide; L-Cysteine; Cytidine; Deoxyadenosine; 5'-Deoxyadenosine; Dag hs c; Dcsptn1 c; Deoxycytidine; Debrisoquine c; Dgchol c; Deoxyguanosine; Dhdascb c; Dheas c; 7,8-Dihydrofolate; Digalsgalside hs c; Deoxyinosine; Dlnlcg c; Dmantipyrine c; Dmhptcrn c; Dopamine.

Boundary reactions, extracellular space, leaves the system: Dopasf c; Deoxyribose C5H10O4; Deoxyuridine; Eaflatoxin c; Ebastine c; Ebastineoh c; Eicostet c; Elaid c; Estradiol c; Estradiolglc c; Estriolglc c; Estroneglc c; Estrones c; Ethanol; Folate; Formate; D-Fructose; L-Fucose; Fuc13galacglcgal14acglcgalgluside hs c; Fuc14galacglcgalgluside hs c; Fucacgalfucgalacglcgalgluside hs c; Fucacngal14acglcgalgluside hs c; Fucacngalacglcgalgluside hs c; Fucfuc12gal14acglcgalgluside hs c; Fucfuc132galacglcgal14acglcgalgluside hs c; Fucfucfucgalacglc13galacglcgal14acglcgalgluside hs c; Fucfucfucgalacglcgal14acglcgalgluside hs c; Fucfucgalacglcgalgluside hs c; Fucgal14acglcgalgluside hs c; Fucgalfucgalacglcgalgluside hs c; Fucgalgbside hs c; D-Galactose; Galacglcgalgbside hs c; Galfuc12gal14acglcgalgluside hs c; Galfucgalacglcgal14acglcgalgluside hs c; Galgalfucfucgalacglcgalacglcgal14acglcgalgluside hs c; Galgalgalthcrm hs c; D-Glucosamine; Gbside hs c; Gchola c; Gd1b2 hs c; Gd1c hs c; Gdchola c; GDP; L-Glutamine; L-Glutamate; 5 L Glutamyl L alanine C8H13N2O5; Glycine; Glycine betaine; Glyc S c; Glygn2 c; Glygn4 e; Glygn5 e; GMP; Gp1c hs c; Gp1calpha hs c; Gq1b hs c; Gq1balpha hs c; Guanosine; Gt1a hs c; Oxidized glutathione; Reduced glutathione; GTP; Guanine; Hydrogen peroxide; Ha e; Ha pre1 e; Hcoumarin c; Hexadecenoate (n-C16:1); Hestratriol c; Hexacosanoate n C260 C26H51O2; Hista c; L-Homoserine; Hpdca c; Hspg e; Htaxol c; Hypoxanthine; IDP; IMP; Myo-Inositol; Inosine; Ksi e; Ksi deg1 e; Ksii core2 e; Ksii core4 e; D-Lactate; L-Lactate; Lactose; LeuktrA4 c; LeuktrB4 c; LeuktrC4 c; LeuktrD4 c; LeuktrE4 c; LeuktrF4 c; Lgnc c; Limnen c; Lipoate; Lneldc c; Lnlnca c; Lnlncg c; Lpchol hs c; Mag hs c; Maltose; Maltotriose; D-Mannose; Methanol; Mepi c; Mercplaccys c; Methylglyoxal; N2m2nmasn e; Nicotinate; Nicotinamide adenine dinucleotide; Nicotinamide adenine dinucleotide phosphate; Nicotinamide; Nifedipine c; Nitric oxide; Npthl c; Nrpphr c; Nrpphrsf c; Nrvnc c; Superoxide anion; Oagd3 hs c; Oagt3 hs c; Octadecanoate (n-C18:0); Octadecenoate (n-C18:1); Octanoate (n-C8:0); Hydroxide ion HO; Omeprazole c; Onpthl c; Ornithine; Oxalate; Paf hs c; Pchol hs c; Pe hs c; Peplys e; Perillyl c; Pglyc hs c; Pheacgln c; Protoheme; Phylloquinone; Phyt c; (R)-Pantothenate; Propionate (n-C3:0); Prgstrn c; Pro D c; L-Proline; Prostgd2 c; Prostge1 c; Prostge2 c; Prostgf2 c.

Boundary reactions, extracellular space, leaves the system: Ps hs c; Ptdca c; Pyridoxamine; Pyridoxal; Pyridoxine; Pyruvate; Ribitol; Retfa c; Retinol c; Retinol 9 cis c; Retinol cis 11 c; Retn c; Retnglc c; D-Ribose; Riboflavin; S2l2fn2m2masn e; S2l2n2m2masn e; Sarcosine; D-Serine; L-Serine; Sl L c; Spc hs c; Sphinganine 1 phosphate C18H39NO5P; Sphs1p c; Srtn c; Strch1 e; Strch2 e; Strdnc c; Succinate; Sucrose; Tag hs c; D-Tagatose; Taurine; Taxol c; Taurocholic acid C26H45NO7S; Thiocyanate; Tdchola c; Tethex3 c; Tetpent3 c; Tetpent6 c; Tettet6 c; 5,6,7,8-Tetrahydrofolate; Thiamin; Thiamin monophosphate; Thiamin triphosphate C12H16N4O10P3S; Thymine; Thymidine; Thyox L c; Tmndnc c; Tolbutamide c; Trehalose; Triodthy c; Triodthysuf c; Tststerone c; Tststeroneglc c; Tststerones c; Thiosulfate; Tetradecanoate (n-C14:0); Txa2 c; Tymsf c; L-Tyrosine; UDP; UMP; Uracil; Urate; Urea; Uridine; UTP; Vacc c; Vitd2 c; Vitd3 c; Whddca c; Whhdca c; Whtststerone c; Whttdca c; Xolest2 hs c; Xolest hs c; Xoltri24 c; Xoltri25 c; Xoltri27 c; D-Xylose; Xylitol C5H12O5; Gamma-Tocopherol.

Boundary reactions, extracellular space, both ways: L-Arginine; Calcium; Chloride; Carbon monoxide; CO2; Fe2+; Fe3+; D-Glucose; Glycerol; H+; H2O; Bicarbonate; Hexadecanoate (n-C16:0); L-Histidine; I c; L-Isoleucine; Potassium; L-Leucine; Lnlc c; L-Lysine; L-Methionine; Sodium; Ammonium; O2; L-Phenylalanine; Phosphate; Selenate; Sulfate; L-Threonine; L-Tryptophan; L-Valine.

Boundary reactions, extracellular space, enters the system: Lnlc c.

Boundary reactions, extracellular space, closed by default: Retpalm LSQBKT deleted 10 FSLASH 09 FSLASH 2005 06:18:49 PM RSQBKT e.

Boundary reactions, cytosol, closed by default: L-Citrulline.

Boundary reactions, endoplasmic reticulum, both ways: Pre prot r.